# Biosynthesis of cofactors - Mesomycoplasma hyorhinis HUB-1
KEGG pathway mhr01240
Organism: Mesomycoplasma hyorhinis HUB-1 (Prokaryotes > Bacteria > Mycoplasmatota > Mesomycoplasma)
The steps and any description are KEGG's general ones. This genome's genes are matched to them by orthology.
Class: Pathway map

Pyrimidine ribonucleotide biosynthesis, UMP => UDP/UTP,CDP/CTP (module M00052, partly present)
1. UMP <=> UDP. ATP + UMP <=> ADP + UDP (R00158, EC 2.7.4.22). Catalysed by uridylate kinase: pyrH (MHR_0596).
2. UDP <=> UTP. Reaction R00156. No gene is listed for this step.
3. UTP => CTP. ATP + UTP + Ammonia <=> ADP + Orthophosphate + CTP (R00571, EC 6.3.4.2). Catalysed by CTP synthase: pyrG (MHR_0273). Alternatively: ATP + UTP + L-Glutamine + H2O <=> ADP + Orthophosphate + CTP + L-Glutamate (R00573, EC 6.3.4.2). Catalysed by CTP synthase: pyrG.
4. CTP <=> CDP. Reaction R00570. No gene is listed for this step.

Further reactions
* L-Glutamate => L-Glutamyl-tRNA(Glu). tRNA(Glu) + L-Glutamate + ATP <=> L-Glutamyl-tRNA(Glu) + Diphosphate + AMP (R05578, EC 6.1.1.17, 6.1.1.24). Catalysed by glutamyl-tRNA synthetase: gltX (MHR_0322).
* 5-Amino-6-(5'-phospho-D-ribitylamino)uracil => 5-Amino-6-(1-D-ribitylamino)uracil. 5-Amino-6-(5'-phospho-D-ribitylamino)uracil + H2O <=> 5-Amino-6-(1-D-ribitylamino)uracil + Orthophosphate (R07280, EC 3.1.3.104). Catalysed by 5-amino-6-(5-phospho-D-ribitylamino)uracil phosphatase: MHR_0297.
* Riboflavin => FMN. ATP + Riboflavin <=> ADP + FMN (R00549, EC 2.7.1.26). Catalysed by riboflavin kinase / FMN adenylyltransferase: ribF (MHR_0539).
* FMN => FAD. ATP + FMN <=> Diphosphate + FAD (R00161, EC 2.7.7.2). Catalysed by riboflavin kinase / FMN adenylyltransferase: ribF.
* Nicotinate D-ribonucleotide => Deamino-NAD+. ATP + Nicotinate D-ribonucleotide <=> Diphosphate + Deamino-NAD+ (R03005, EC 2.7.7.18). Catalysed by nicotinate-nucleotide adenylyltransferase: nadD (MHR_0296).
* Deamino-NAD+ => NAD+. ATP + Deamino-NAD+ + Ammonia <=> AMP + Diphosphate + NAD+ (R00189, EC 6.3.1.5). Catalysed by NAD+ synthase: nadE (MHR_0509).
* D-Fructose 6-phosphate => D-Mannose 6-phosphate. D-Mannose 6-phosphate <=> D-Fructose 6-phosphate (R00772, EC 5.3.1.8). Catalysed by mannose-6-phosphate isomerase: MHR_0510.
* Dihydrofolate <=> Tetrahydrofolate. Tetrahydrofolate + NAD+ <=> Dihydrofolate + NADH + H+ (R00936, EC 1.5.1.3). Catalysed by dihydrofolate reductase: dhfR (MHR_0060), MHR_0684.
* Dihydrofolate <=> Tetrahydrofolate. Tetrahydrofolate + NADP+ <=> Dihydrofolate + NADPH + H+ (R00939, EC 1.5.1.3). Catalysed by dihydrofolate reductase: dhfR, MHR_0684.
* AMP => ADP. ATP + AMP <=> 2 ADP (R00127, EC 2.7.4.3). Catalysed by adenylate kinase: adk (MHR_0382).
* Tetrahydrofolate => 5,10-Methylenetetrahydrofolate. 5,10-Methylenetetrahydrofolate + Glycine + H2O <=> Tetrahydrofolate + L-Serine (R00945, EC 2.1.2.1). Catalysed by glycine hydroxymethyltransferase: glyA (MHR_0158).
* GTP => 7,8-Dihydroneopterin 3'-triphosphate. GTP + H2O <=> 7,8-Dihydroneopterin 3'-triphosphate + Formate (R00424, EC 3.5.4.16). Catalysed by GTP cyclohydrolase I: MHR_0407.
* Dihydrofolate <=> Folate. Dihydrofolate + NAD+ <=> Folate + NADH + H+ (R02235, EC 1.5.1.3). Catalysed by dihydrofolate reductase: dhfR, MHR_0684.
* Folate => Tetrahydrofolate. Tetrahydrofolate + 2 NAD+ <=> Folate + 2 NADH + 2 H+ (R00937, EC 1.5.1.3). Catalysed by dihydrofolate reductase: dhfR, MHR_0684.
* Folate => Tetrahydrofolate. Tetrahydrofolate + 2 NADP+ <=> Folate + 2 NADPH + 2 H+ (R00940, EC 1.5.1.3). Catalysed by dihydrofolate reductase: dhfR, MHR_0684.
* Dihydrofolate <=> Folate. Dihydrofolate + NADP+ <=> Folate + NADPH + H+ (R02236, EC 1.5.1.3). Catalysed by dihydrofolate reductase: dhfR, MHR_0684.
* Enzyme N6-(dihydrolipoyl)lysine <=> Enzyme N6-(lipoyl)lysine. Enzyme N6-(dihydrolipoyl)lysine + NAD+ <=> Enzyme N6-(lipoyl)lysine + NADH + H+ (R07618, EC 1.8.1.4). Catalysed by dihydrolipoyl dehydrogenase: MHR_0008, pdhD (MHR_0514).
* L-Methionine => S-Adenosyl-L-methionine. Orthophosphate + Diphosphate + S-Adenosyl-L-methionine <=> ATP + L-Methionine + H2O (R00177, EC 2.5.1.6). Catalysed by S-adenosylmethionine synthetase: metK (MHR_0252).
* Nicotinate => Nicotinate D-ribonucleotide. Nicotinate D-ribonucleotide + Diphosphate + ADP + Orthophosphate <=> Nicotinate + 5-Phospho-alpha-D-ribose 1-diphosphate + ATP + H2O + H+ (R01724, EC 6.3.4.21). Catalysed by nicotinate phosphoribosyltransferase: MHR_0336.
* Octanoic acid => [Lipoyl-carrier protein E2]-N6-octanoyl-L-lysine. ATP + Octanoic acid + Lipoyl-carrier protein E2 <=> [Lipoyl-carrier protein E2]-N6-octanoyl-L-lysine + AMP + Diphosphate (R12429, EC 6.3.1.20). Catalysed by lipoate---protein ligase: lplA (MHR_0098), lplA (MHR_0280).
* 7,8-Dihydrobiopterin => Tetrahydrobiopterin. Tetrahydrobiopterin + NADP+ <=> 7,8-Dihydrobiopterin + NADPH + H+ (R11765, EC 1.5.1.3). Catalysed by dihydrofolate reductase: dhfR, MHR_0684.
